AGORA2 Streptococcus pneumoniae 7286 06: Glutamate metabolism
Organism: Streptococcus pneumoniae 7286 06
6 reactions and 5 genes.

1. glutamate racemase (GLUR), EC 5.1.1.3
   D-Glutamate ⇌ L-glutamate  (cytosol)
   Genes: 760869.3.1744.peg
   MetaNetX MNXR31606

2. L-Alanine Transaminase (ALATA_L), EC 2.6.1.2
   2-Oxoglutarate + L-alanine ⇌ L-glutamate + Pyruvate  (cytosol)
   Genes: 760869.3.1895.peg
   Rhea 19456; KEGG R00258; MetaNetX MNXR95698

3. Glutamine Synthetase (GLNS), EC 6.3.1.2
   ATP + L-glutamate + Ammonium → ADP + L-glutamine + proton + hydrogenphosphate  (cytosol)
   Genes: 760869.3.483_18.peg
   Rhea 16172; KEGG R00253; MetaNetX MNXR100024

4. L-Glutamate:NADP+ oxidoreductase (transaminating) (GLUOX), EC 1.4.1.13
   2 L-glutamate + Nicotinamide adenine dinucleotide phosphate ⇌ 2-Oxoglutarate + L-glutamine + proton + Nicotinamide adenine dinucleotide phosphate - reduced  (cytosol)
   Genes: SPAR128_RS09885 and unknown gene
   MetaNetX MNXR31609

5. glutamate dehydrogenase (NADP) (GLUDy), EC 1.4.1.4
   L-glutamate + Water + Nicotinamide adenine dinucleotide phosphate ⇌ 2-Oxoglutarate + proton + Nicotinamide adenine dinucleotide phosphate - reduced + Ammonium  (cytosol)
   Genes: 760869.3.742_8.peg
   MetaNetX MNXR82980

6. 1-pyrroline-5-carboxylate dehydrogenase (P5CD), EC 1.5.1.12
   1-Pyrroline-5-carboxylate + 2 Water + Nicotinamide adenine dinucleotide → L-glutamate + proton + Nicotinamide adenine dinucleotide - reduced  (cytosol)
   MetaNetX MNXR69619

Genes: 760869.3.1895.peg, 760869.3.483_18.peg, 760869.3.742_8.peg, SPAR128_RS09885, 760869.3.1744.peg